Reactions with no subsystem in Helicobacter pylori oki898
Subsystem of 1382927.3 (emmamglass/Bacterial_Pathogens_GENRE_Database), a genome-scale metabolic model of Helicobacter pylori oki898. It holds 117 reactions and 87 genes.
Identifiers like rva:Rvan_3095 are KEGG genes, often of other species, which seem to stand in for this genome's matching genes.

1. ATP:N-acetyl-D-glucosamine 1-phosphotransferase (rxn15882_c), EC 2.7.1.162
   N-Acetyl-beta-D-glucosamine + ATP <=> ADP + 2-acetamido-2-deoxy-1-O-phosphonato-alpha-D-glucopyranose + H+  (cytosol)
   Genes: rva:Rvan_3095

2. 2-oxoglutarate synthase (rxn31312_c), EC 1.2.7.3
   Succinyl-CoA + CO2 + H+ + Reducedferredoxin <=> 2-Oxoglutarate + CoA + Oxidizedferredoxin  (cytosol)
   Genes: hpyb:HPOKI102_04065 or hpa:HPAG1_0571 or hhp:HPSH112_04070 or heo:C694_03035

3. (FeFe)-hydrogenase (rxn35454_c), EC 1.12.7.2, 1.12.99.-
   2 H+ + 2 Reducedferredoxin <=> 2 Oxidizedferredoxin + H2  (cytosol)
   Genes: atm:ANT_22050 or vai:BU251_04515

4. E 4 Hydroxy 3 Methylbut 2 En 1 Yl Diphosphate Oxidized Ferredoxin Oxidoreductase Hydrating (rxn31548_c)
   10 H+ + 5 2-C-methyl-D-erythritol2-4-cyclodiphosphate + 2 Reducedferredoxin <=> 5 H2O + 5 1-Hydroxy-2-methyl-2-butenyl 4-diphosphate + 2 Oxidizedferredoxin  (cytosol)

5. rxn41598_c, EC 1.18.6.2
   40 H2O + 40 ATP + N2 + 12 Reduced-ferredoxins <=> 40 ADP + 40 Phosphate + 2 NH3 + 26 H+ + 3 H2 + 12 Oxidized-ferredoxins  (cytosol)

6. rxn41785_c, EC 1.17.1.11
   NAD + 2 Formate + 2 Oxidized-ferredoxins <=> NADH + 2 CO2 + H+ + 2 Reduced-ferredoxins  (cytosol)

7. Pled (rxn26310_c), EC 2.7.7.65
   2 GTP <=> cdiGMP + 2 PPi + 2 H+  (cytosol)
   Genes: gao:A2G06_00385 or spdr:G6053_08990 or salq:SYNTR_2283 or hmc:HYPMC_1121 or dti:Desti_0042 or mev:Metev_1159

8. Phosphodiesterase (Misleading) (rxn26073_c), EC 3.1.4.52
   H2O + cdiGMP <=> 5'-Phosphoguanylyl(3'->5')guanosine + H+  (cytosol)
   Genes: mad:HP15_p187g91

9. [enzyme]-S-sulfanylcysteine:tRNA-uridine sulfurtransferase(ATP-hydrolysing) (rxn14132_c), EC 2.8.1.4
   tRNA uridine + C15812 + ATP <=> tRNA containing s2U + C15811 + PPi + AMP  (cytosol)
   Genes: hpyb:HPOKI102_07055 or hpyb:HPOKI102_00090

10. tRNA uridine 5-carboxymethylaminomethyl modification (rxn14208_c)
   Glycine + 5-Formyltetrahydrofolate + AH2 + tRNA containing s2U <=> Tetrahydrofolate + A + tRNA containing cnm5s2U + H2O  (cytosol)
   Genes: kga:ST1E_0213 or gaa:HX109_14375 or dte:Dester_0727 or lby:Lbys_1850 or hpyf:HPOKI422_07355 or hpyj:HPOKI898_01365

11. lycopene beta cyclase (LYC) (rxn31246_c), EC 1.14.-.-
   gamma-Carotene + H+ + AH2 <=> beta-Carotene + A  (cytosol)
   Genes: ava:Ava_4521

12. Nitric-oxide:(acceptor) oxidoreductase (rxn05795_c), EC 1.7.2.1
   A + 2 H2O + 2 NO <=> AH2 + 2 Nitrite  (cytosol)

13. Methanol Hydrogen Peroxide Oxidoreductase (rxn31397_c), EC 1.11.1.21, 1.11.1.6, 1.11.1.7
   H2O2 + Methanol => Formaldehyde + 2 H2O  (cytosol)
   Genes: hpyj:HPOKI898_02665 or hpyb:HPOKI102_02620

14. Plastoquinol:oxidized-plastocyanin oxidoreductase (rxn12059_c), EC 1.10.9.1
   Plastoquinol-9 + 2 Oxidized plastocyanin <=> Plastoquinone A + 2 Reduced plastocyanin + 2 H+  (cytosol)
   Genes: gbm:Gbem_1088

15. Plastoquinol:oxidized-plastocyanin oxidoreductase (rxn11995_c), EC 1.10.9.1
   Plastoquinol-1 + 2 Oxidized plastocyanin <=> Plastoquinone-1 + 2 H+ + 2 Reduced plastocyanin  (cytosol)
   Genes: gbm:Gbem_1088

16. tRNA-guanine:queuine tRNA-ribosyltransferase (rxn06485_c), EC 2.4.2.29
   Base Q + tRNA guanine <=> tRNA queuine + Guanine  (cytosol)
   Genes: hpyj:HPOKI898_01710 or psf:PSE_3210

17. Atp:L-Selenomethione S-Adenosyltransferase (rxn03264_c), EC 2.5.1.6
   Selenomethionine + H2O + ATP <=> Se-Adenosylselenomethionine + Phosphate + PPi + H+  (cytosol)
   Genes: hef:HPF16_0203

18. NADH:(quinone-acceptor) oxidoreductase (rxn06429_c), EC 1.6.5.2
   Vitamin K + NADH + H+ <=> Reduced Vitamin K + NAD  (cytosol)
   Genes: nfl:COO91_09406

19. Glucose 6-Phosphate Dehydrogenase (G6P-A) (rxn35355_c), EC 1.1.1.49
   6-O-phosphonato-alpha-D-glucopyranose + NADP <=> NADPH + H+ + 6-phospho-D-glucono-1-5-lactone  (cytosol)
   Genes: hpyb:HPOKI102_05780

20. N-Acetylmuramoyl-Ala amidohydrolase (rxn02875_c), EC 3.5.1.28
   N-Acetylmuramoyl-Ala + H2O <=> N-Acetyl-D-muramoate + L-Alanine  (cytosol)
   Genes: hpyj:HPOKI898_03175 or bmyc:DJ92_3771 or bcoh:BC6307_16085

21. Protein synthesis (B. subtilis) (rxn05296_c)
   0.4928 L-Glutamate + 0.7723 Glycine + 0.5051 L-Alanine + 0.6114 L-Lysine + 0.2801 L-Aspartate + 0.3653 L-Arginine + 0.4928 L-Glutamine + 0.4091 L-Serine + 0.2145 L-Methionine + 0.1028 L-Tryptophan + 0.3329 L-Phenylalanine + 0.2097 L-Tyrosine + 0.1073 L-Cysteine + 0.6555 L-Leucine + 0.1546 L-Histidine + 0.3041 L-Proline + 0.2801 L-Asparagine + 0.5807 L-Valine + 0.3526 L-Threonine + 0.5107 L-Isoleucine <=> Protein  (cytosol)

22. protein synthesis reaction (rxn12192_c)
   4.2 ATP + 0.05 L-Lysyl-tRNA + 0.13 L-Alanyl-tRNA + 0.07 L-Leucyl-tRNA + 0.03 L-Arginyl-tRNA + 0.04 Gln-tRNA(Gln) + 0.2 Glycyl-tRNA(Gly) + 0.02 L-Methionyl-tRNA + 0.04 L-Seryl-tRNA(Ser) + 0.08 L-Valyl-tRNA(Val) + 0.04 L-Prolyl-tRNA(Pro) + 0.02 L-Tyrosyl-tRNA(Tyr) + 0.04 L-Aspartyl-tRNA(Asp) + 0.04 L-Glutamyl-tRNA-Glu + 0.01 L-Histidyl-tRNA(His) + 0.05 L-Threonyl-tRNA(Thr) + 0.02 L-Cysteinyl-tRNA(Cys) + 0.05 L-Isoleucyl-tRNA(Ile) + 0.04 Asn-tRNA(Asn) + 0.02 L-Phenylalanyl-tRNA(Phe) + 0.01 L-Tryptophanyl-tRNA(Trp) <=> 0.0988 Protein + 0.04 tRNA(Asn) + 0.04 tRNA(Gln) + 4.2 ADP + 4.2 Phosphate + 0.02 tRNA(Tyr) + 0.13 tRNA(Ala) + 0.03 tRNA(Arg) + 0.04 tRNA(Asp) + 0.02 tRNA(Cys) + 0.04 tRNA-Glu + 0.2 tRNA(Gly) + 0.01 tRNA(His) + 0.05 tRNA(Ile) + 0.07 tRNA(Leu) + 0.05 tRNA(Lys) + 0.02 tRNA(Met) + 0.02 tRNA(Phe) + 0.04 tRNA(Pro) + 0.04 tRNA(Ser) + 0.05 tRNA(Thr) + 0.01 tRNA(Trp) + 0.08 tRNA(Val)  (cytosol)

23. rxn05787 (rxn05787_c)
   Protein <=> L-Glutamyl-tRNA-Glu  (cytosol)

24. L Glutamate Trna Glu Ligase Amp Forming (rxn31475_c)
   33 ATP + 26 L-Glutamate + 12 tRNA-Glu <=> 22 PPi + 43 AMP + 39 H+ + 6 L-Glutamyl-tRNA-Glu  (cytosol)

25. Glutamyl-tRNA synthetase, mitochondrial (rxn13032_c)
   ATP + L-Glutamate <=> PPi + AMP + L-Glutamyl-tRNA-Glu  (cytosol)

26. Protein Synthesis C (rxn31601_c)
   1.527 L-Glutamate + 0.044 Glycine + 1.153 L-Alanine + 5.7e-05 L-Lysine + 0.414 L-Aspartate + 0.096 L-Arginine + 0.612 L-Serine + 0.123 L-Methionine + 0.004 L-Tryptophan + 0.313 L-Phenylalanine + 0.244 L-Tyrosine + 1.509 L-Leucine + 0.091 L-Histidine + 0.762 L-Proline + 0.249 L-Valine + 0.175 L-Threonine + 0.464 L-Isoleucine + 0.031 L-Cystine <=> Protein  (cytosol)

27. Protein biosynthesis (protein_rxn)
   0.5 L-Alanine + 0.25 L-Arginine + 0.5 L-Asparagine + 0.5 L-Aspartate + 0.05 L-Cysteine + 0.25 L-Glutamine + 0.5 L-Glutamate + 0.5 Glycine + 0.05 L-Histidine + 0.5 L-Isoleucine + 0.5 L-Leucine + 0.5 L-Lysine + 0.25 L-Methionine + 0.5 L-Phenylalanine + 0.25 L-Proline + 0.5 L-Serine + 0.5 L-Threonine + 0.05 L-Tryptophan + 0.25 L-Tyrosine + 0.5 L-Valine + H2O + 20 ATP => Protein biosynthesis + 20 ADP + 20 Phosphate  (cytosol)

28. Biomass Reaction (biomass_GmNeg)
   0.4 Protein biosynthesis + 0.15 RNA transcription + 0.05 DNA replication + 0.05 Lipid + 0.2 Cofactor Pool + 20 H2O + 20 ATP => Biomass + 20 ADP + 20 Phosphate  (cytosol)

29. L-lysine:[tRNA(Ile2)]-cytidine34 ligase (AMP-forming) (rxn16439_c), EC 6.3.4.19
   [tRNA(Ile2)]-cytidine34 + L-Lysine + ATP <=> [tRNA(Ile2)]-lysidine34 + H2O + PPi + AMP  (cytosol)
   Genes: fma:FMG_0996 or hpyc:HPOKI112_03405

30. Malate Oxidase (rxn20161_c), EC 1.1.3.3
   O2 + L-Malate => H2O2 + Oxaloacetate  (cytosol)
   Genes: hpyc:HPOKI112_00710

31. 1.3.1.10-RXN (rxn37889_c), EC 1.3.1.104, 1.3.1.39
   Acyl-[acyl-carrier protein] + NADP <=> trans-2,3-Dehydroacyl-[acyl-carrier protein] + NADPH + H+  (cytosol)
   Genes: hpyj:HPOKI898_01275

32. 3-octaprenyl-4-hydroxybenzoate carboxy-lyase (rxn31691_c), EC 4.1.1.-
   2-Octaprenylphenol + CO2 => 3-Octaprenyl-4-hydroxybenzoate + ADP  (cytosol)
   Genes: hpyc:HPOKI112_07480 or hpyj:HPOKI898_05565

33. Dolichyl-Diphosphooligosaccharide:Protein-L-Asparagine Oligopolysaccharidotransferase (rxn06620_c), EC 2.4.1.119, 2.4.99.18
   Protein asparagine + Oligosaccharide-PP-Dol <=> Glycoprotein with the oligosaccharide chain attached by N-glycosyl linkage to protein L-asparagine + Dolichyl diphosphate  (cytosol)
   Genes: taa:NMY3_00408

34. (Deoxyribonucleotide)n:5'-phospho-(deoxyribonucleotide)m ligase (AMP-forming, NMN-forming) (rxn15043_c), EC 6.5.1.2
   DNA 5'-phosphate + NAD <=> DNA + AMP + Nicotinamide ribonucleotide  (cytosol)
   Genes: rum:CK1_05510 or now:GBF35_38640 or hpyb:HPOKI102_03945

35. (Deoxyribonucleotide)n:5'-phospho-(deoxyribonucleotide)m ligase (AMP-forming) (rxn15042_c), EC 6.5.1.1
   DNA 5'-phosphate + ATP <=> PPi + AMP + DNA  (cytosol)
   Genes: ppsy:AOC04_12150 or now:GBF35_38640

36. Aconitate Hydratase, Glyoxysome (rxn35518_c), EC 4.2.1.3
   Citrate <=> Isocitrate  (cytosol)
   Genes: hpyf:HPOKI422_03120

37. Monocarboxylic acid amide amidohydrolase (rxn06522_c), EC 3.5.1.4
   Monocarboxylic acid amide + H2O <=> Carboxylic acid + NH3  (cytosol)
   Genes: hpyc:HPOKI112_01760 or vei:Veis_0353

38. Urea Amidohydrolase (rxn31388_c)
   2 Urea + 2 H2O => 2 CO2 + 3 NH3  (cytosol)
   Genes: hpj:jhp_0068 or hpg:HPG27_67

39. Nicotinate Nucleotide Pyrophosphate Phosphoribosyltransferase Carboxylating (rxn31437_c)
   H+ + 5 PRPP + 3 Quinolinate => 13 CO + 6 PPi + 3 Nicotinate ribonucleotide  (cytosol)
   Genes: hpyb:HPOKI102_00485

40. dTDPglucose 4-epimerase (rxn32605_c), EC 5.1.3.2
   dTDPglucose <=> dTDP-galactose  (cytosol)
   Genes: hpyc:HPOKI112_05770

41. L-serine:tRNASec ligase (AMP-forming) (rxn31730_c), EC 6.1.1.11
   tRNA(Sec) + ATP + L-Serine <=> L-Seryl-tRNA(Sec) + 2 ADP + PPi + AMP  (cytosol)
   Genes: hpyo:HPOK113_1393

42. Cytochrome C Oxidase (rxn33884_c), EC 1.7.2.1, 1.9.3.1
   4 Cytochrome c2+ + O2 + 4 H+ <=> 4 Cytochrome c3+ + 2 H2O  (cytosol)
   Genes: hhy:Halhy_4875 or gst:HW35_16095 or pnp:IJ22_39460 or rbar:AWN76_001580

43. 4-(phosphonooxy)threonine:NAD oxidoreductase (rxn11663_c), EC 1.1.1.262
   NAD + 4-(Phosphonooxy)-threonine => NADH + CO2 + 3-Amino-2-oxopropyl phosphate  (cytosol)
   Genes: hpy:HP1583 or rhj:HZY79_12550

44. 3'(2'),5'-BISPHOSPHATE-NUCLEOTIDASE-RXN (rxn32810_c), EC 3.1.3.7
   Adenosine 3-5-bisphosphate + H2O => Phosphate + AMP  (cytosol)
   Genes: capn:CBG49_08815 or dat:HRM2_10850 or kst:KSMBR1_2007

45. Purine-Nucleoside:Phosphate Ribosyltransferase (rxn01684_c), EC 2.4.2.1
   Purine + Ribose 1-phosphate => Nebularine + Phosphate  (cytosol)
   Genes: hpyb:HPOKI102_06220 or grl:LPB144_01320

46. CTP: 2-C-Methyl-D-erythritol 4-phosphate cytidylyltransferase (rxn31708_c), EC 2.7.7.60
   PPi + 4--cytidine5-diphospho-2-C-methyl-D-erythritol => 2-C-methyl-D-erythritol4-phosphate + ADP + CTP  (cytosol)
   Genes: hpyb:HPOKI102_02445

47. CTP,CTP,ATP:tRNA cytidylyl,cytidylyl,adenylyltransferase (rxn16219_c), EC 2.7.7.72
   tRNA precursor + ATP + 2 CTP <=> tRNA with a 3' CCA end + 3 PPi  (cytosol)
   Genes: psor:RSJ16_14500

48. ATP:tRNA adenylyltransferase (rxn16223_c), EC 2.7.7.72
   tRNA with a 3' CC + ATP <=> PPi + H+ + tRNA with a 3' CCA end  (cytosol)
   Genes: psor:RSJ16_14500

49. CTP:tRNA cytidylyltransferase (rxn16220_c), EC 2.7.7.72
   CTP + tRNA precursor <=> tRNA with a 3' cytidine + PPi  (cytosol)
   Genes: psor:RSJ16_14500

50. CTP:tRNA cytidylyltransferase (rxn16221_c), EC 2.7.7.72
   CTP + tRNA with a 3' cytidine <=> tRNA with a 3' CC + PPi + H+  (cytosol)
   Genes: psor:RSJ16_14500

51. RNA transcription (rna_rxn)
   0.5 CTP + 0.5 UTP + 2 ATP + 0.5 GTP + H2O => RNA transcription + 2 ADP + 2 Phosphate + PPi  (cytosol)

52. rxn43986_c
   2 Hydrogen oxide + CTP <=> H2O  (cytosol)

53. ATP:adenylylsulfate 3'-phosphotransferase (rxn03372_c), EC 2.7.1.25
   ATP + Adenylylselenate <=> 3'-Phosphoadenylylselenate + ADP + H+  (cytosol)
   Genes: ahu:A6A40_03165 or bra:BRADO1063 or cad:Curi_c25190

54. (5-L-Glutamyl)-Peptide:Se-Methylselenocysteine 5-Glutamyltransferase (rxn06817_c), EC 2.3.2.2
   Se-Methylselenocysteine + (5-L-Glutamyl)-peptide <=> 5-L-Glutamyl-Se-methylselenocysteine + Peptide  (cytosol)
   Genes: hpyj:HPOKI898_05900

55. gamma-glutamyltranspeptidase family protein (rxn31675_c), EC 2.3.2.2
   Leukotriene C4 + H2O <=> LTD4 + 2-Aminoglutaric acid  (cytosol)
   Genes: hpyj:HPOKI898_05900

56. Gamma Glutamyl Beta Aminopropiononitrile Amidohydrolase (rxn31443_c)
   2-Aminoglutaric acid + H+ + L-3-Cyanoalanine => gamma-Glutamyl-3-aminopropiononitrile + H2O + CO2  (cytosol)
   Genes: hpyj:HPOKI898_05900

57. L-1-Pyrroline-3-hydroxy-5-carboxylate:NAD+ oxidoreductase (rxn31682_c), EC 1.5.1.12
   2 H2O + NAD + 3-Hydroxy-L-1-pyrroline-5-carboxylate => (2S,4R)-2-amino-4-hydroxypentanedioate + NADH + ADP  (cytosol)
   Genes: hpyf:HPOKI422_00545

58. L-1-Pyrroline-3-hydroxy-5-carboxylate:NADP+ oxidoreductase (rxn31683_c), EC 1.5.1.12
   2 H2O + NADP + 3-Hydroxy-L-1-pyrroline-5-carboxylate => NADPH + ADP + (2S,4R)-2-amino-4-hydroxypentanedioate  (cytosol)
   Genes: hpyf:HPOKI422_00545

59. Acylphosphatase (rxn34191_c), EC 3.6.1.7
   H2O + 1,3-Bisphospho-D-glycerate => Phosphate + H+ + 3-Phosphoglycerate  (cytosol)
   Genes: kol:Kole_0583

60. 3-Methyl-2-Oxobutanoate:Lipoamide Oxidoreductase(Decarboxylating And Acceptor-2-Methylpropanoylating) (rxn30541_c), EC 1.2.4.4
   H+ + 3-Methyl-2-oxobutanoate + Lipoamide => S-(2-Methylpropionyl)-dihydrolipoamide + CO2  (cytosol)
   Genes: vbs:EGM51_15505

61. 2-oxoisovalerate dehydrogenase, putative / 3-methyl-2-oxobutanoate dehydrogenase, putative / branched-chain alpha-keto acid dehydrogenase E1 alpha subunit, putative (rxn31250_c), EC 1.2.4.4
   2-Oxo-3-methylvalerate + H+ + Lipoamide <=> S-(2-Methylbutanoyl)-dihydrolipoamide + CO2  (cytosol)
   Genes: vbs:EGM51_15505

62. 4-Methyl-2-Oxopentanoate:[Dihydrolipoyllysine-Residue (2-Methylpropanoyl)Transferase] Lipoyllysine 2-Oxidoreductase (Decarboxylating, Acceptor-2-Methylpropanoylating) (rxn06031_c), EC 1.2.4.4
   4MOP + Lipoamide <=> S-(3-Methylbutanoyl)-dihydrolipoamide-E + CO2  (cytosol)
   Genes: vbs:EGM51_15505

63. R08589_c (rxn31546_c)
   14 1,4-Dihydroxy-6-naphthoate + 25 H+ => 12 Cyclic de-hypoxanthine futalosine  (cytosol)
   Genes: hpyb:HPOKI102_01060

64. 4-Carboxy-4-hydroxy-2-oxoadipate hydro-lyase (rxn03272_c), EC 4.2.1.80
   4-Carboxy-4-hydroxy-2-oxoadipate <=> 4-Carboxy-2-oxo-3-hexenedioate + H2O  (cytosol)
   Genes: ebw:BWG_0239

65. myristoyl-UDP-glucosyltransferase (monoglucosyl) (rxn10281_c)
   1,2-Diacyl-sn-glycerol ditetradecanoyl + UDP-glucose <=> Monoglucosyl-1,2 dimyristoylglycerol + UDP  (cytosol)

66. Lipid composition (lipid_rxn)
   0.005 Phosphatidylglycerophosphate ditetradecanoyl + 0.005 Phosphatidylglycerophosphate dihexadecanoyl + 0.005 Phosphatidylglycerol dioctadecanoyl + 0.005 Diglucosyl-1,2 dipalmitoylglycerol + 0.005 Diglucosyl-1,2 dimyristoylglycerol + 0.005 Monoglucosyl-1,2 dipalmitoylglycerol + 0.005 Monoglucosyl-1,2 dimyristoylglycerol => Lipid  (cytosol)

67. myristoyl-UDP-glucosyltransferase (diglucosyl) (rxn10272_c)
   UDP-glucose + Monoglucosyl-1,2 dimyristoylglycerol <=> UDP + Diglucosyl-1,2 dimyristoylglycerol  (cytosol)

68. Ferrochelatase, mitochondrial (rxn12990_c)
   Protoporphyrin <=> Heme  (cytosol)

69. rxn41672_c
   H+ + H2S => MTTL + CoM  (cytosol)

70. Glucan 1,4-Alpha-Maltohexaosidase (rxn18011_c), EC 3.2.1.1, 3.2.1.98
   H2O => Maltohexaose  (cytosol)

71. RXN0-5181 (rxn30984_c)
   6 Amylose + H2O <=> Maltohexaose  (cytosol)

72. rxn06477 (rxn06477_c)
   Cycloartenol <=> Zymosterol  (cytosol)

73. rxn03190 (rxn03190_c), EC 1.1.1.170, 1.1.1.270, 1.14.13.72
   2 CO2 + Zymosterol => 6 NADPH + 6 O2 + 6 H+  (cytosol)

74. Aminotransferase (rxn11204_c)
   4-methylthio 2-oxobutyrate + L-Tryptophan => L-Methionine + p-hydroxyphenylpyruvate  (cytosol)

75. CDP-Diacylglycerol pyrophostatase (n-C16:0) (rxn08202_c), EC 3.6.1.26
   CDP-1,2-dihexadecanoylglycerol + H2O <=> 1,2-dihexadecanoyl-sn-glycerol 3-phosphate + CMP + H+  (cytosol)

76. diacylglycerol kinase (n-C16:0) (rxn08297_c), EC 2.7.1.107
   1,2-Diacyl-sn-glycerol dihexadecanoyl + ATP <=> ADP + 1,2-dihexadecanoyl-sn-glycerol 3-phosphate  (cytosol)

77. Phospholipase A2 (phosphatidate, n-C16:0) (periplasm) (rxn09147_c), EC 3.1.1.4
   H2O + 1,2-dihexadecanoyl-sn-glycerol 3-phosphate <=> H+ + Palmitate + 1-hexadecanoyl-sn-glycerol 3-phosphate  (cytosol)

78. Lysophospholipase L1 (2-acylglycerophosphotidate, n-C16:0) (periplasm) (rxn08799_c), EC 3.1.1.5
   1-hexadecanoyl-sn-glycerol 3-phosphate + H2O <=> 2 H+ + Glycerol-3-phosphate + Palmitate  (cytosol)

79. acyl-ACP:sn-glycerol-3-phosphate 1-O-acyltransferase (rxn14401_c), EC 2.3.1.15
   Glycerol-3-phosphate + Acyl-[acyl-carrier protein] <=> 1-Acyl-sn-glycerol 3-phosphate + ACP  (cytosol)
   Genes: hpyb:HPOKI102_07625 or hpyj:HPOKI898_01305

80. acyl-ACP:1-acyl-sn-glycerol-3-phosphate 2-O-acyltransferase (rxn14402_c), EC 2.3.1.51
   1-Acyl-sn-glycerol 3-phosphate + Acyl-[acyl-carrier protein] <=> 1,2-diacyl-sn-glycerol 3-phosphate + ACP  (cytosol)
   Genes: hpyc:HPOKI112_07135

81. rxn45209_c
   ATP + ocdca + ACP <=> PPi + AMP  (cytosol)

82. rxn43204_c
   ATP + L-Threonine + ACP <=> PPi + AMP  (cytosol)

83. Phosphatidylglycerol synthase (n-C14:0) (rxn09109_c), EC 2.7.8.5
   CDP-1,2-ditetradecanoylglycerol + Glycerol-3-phosphate <=> CMP + Phosphatidylglycerophosphate ditetradecanoyl  (cytosol)

84. Phosphatidylglycerol synthase (n-C16:0) (rxn09111_c), EC 2.7.8.5
   Glycerol-3-phosphate + CDP-1,2-dihexadecanoylglycerol <=> CMP + Phosphatidylglycerophosphate dihexadecanoyl  (cytosol)

85. Lysophospholipase L1 (2-acylglycerophosphotidate, n-C14:0) (periplasm) (rxn08797_c), EC 3.1.1.5
   H2O + 1-tetradecanoyl-sn-glycerol 3-phosphate <=> H+ + Glycerol-3-phosphate + Myristic acid  (cytosol)

86. Phospholipase A2 (phosphatidate, n-C14:0) (periplasm) (rxn09145_c), EC 3.1.1.4
   H2O + 1,2-ditetradecanoyl-sn-glycerol 3-phosphate <=> 1-tetradecanoyl-sn-glycerol 3-phosphate + 2 H+ + Myristic acid  (cytosol)

87. Fatty acid oxidation (tetradecanoate:ubiquinone) (rxn13697_c)
   6 H2O + ATP + 6 NAD + 7 CoA + Myristic acid + 6 Ubiquinone-8 <=> 6 NADH + PPi + AMP + 7 Acetyl-CoA + 7 H+ + 6 Ubiquinol-8  (cytosol)

88. Acetyl-Coa Carboxylase (Biotin-Dependent) (rxn34705_c), EC 6.4.1.2
   Carboxybiotin-carboxyl-carrier protein + Acetyl-CoA <=> Malonyl-CoA + Holo-[carboxylase]  (cytosol)
   Genes: hpyj:HPOKI898_04990 or hpyc:HPOKI112_04260

89. biotin carboxylase (rxn34708_c), EC 6.3.4.14
   ATP + H2CO3 + Holo-[carboxylase] <=> ADP + Phosphate + H+ + Carboxybiotin-carboxyl-carrier protein  (cytosol)
   Genes: heb:U063_1396

90. Fatty acid oxidation (tetradecanoate) (rxn10105_c)
   6 NADH + PPi + AMP + 7 Acetyl-CoA + 7 H+ + 6 FADH2 => Myristic acid + 6 H2O + ATP + 6 NAD + 7 CoA + 6 FAD  (cytosol)

91. Cofactor Pool (cofactor_rxn)
   0.005 Cl- + 0.005 BIOT + 0.005 PAN + 0.005 Pyridoxol + 0.005 Folate + 0.005 Nicotinamide + 0.005 ABEE + 0.005 Riboflavin + 0.005 Thiamin + 0.005 Co2+ + 0.005 Mn2+ + 0.005 Mg + 0.005 Na+ + 0.005 Ca2+ + 0.005 Fe2+ + 0.005 K+ + 0.005 Acetyl-CoA + 0.0005 CoA + 0.0005 FAD + 0.005 NAD + 0.005 NADH + 0.005 NADP + 0.005 NADPH + 0.005 ATP + 0.005 ADP + 0.5 Phosphate + 0.005 PPi + 0.005 GTP + 0.005 GDP => Cofactor Pool  (cytosol)

92. Fatty acid oxidation (n-C16:0) (rxn10104_c)
   7 NADH + PPi + AMP + 8 Acetyl-CoA + 8 H+ + 7 FADH2 => 7 H2O + ATP + 7 NAD + 8 CoA + 7 FAD + Palmitate  (cytosol)

93. Fatty acid oxidation (octadecanoate) (rxn10106_c)
   8 NADH + PPi + AMP + 9 Acetyl-CoA + 9 H+ + 8 FADH2 => 8 H2O + ATP + 8 NAD + 9 CoA + 8 FAD + ocdca  (cytosol)

94. Lysophospholipase L2 (2-acylglycerophosphoglycerol, n-C18:0) (rxn08850_c), EC 3.1.1.5
   2-Acyl-sn-glycero-3-phosphoglycerol octadecanoyl + H2O <=> ocdca + Glycerophosphoglycerol + H+  (cytosol)

95. 2-acyl-glycerophospho-glycerol acyltransferase (n-C18:0) (rxn07965_c), EC 2.3.1.40
   ATP + ocdca + 2-Acyl-sn-glycero-3-phosphoglycerol octadecanoyl <=> Phosphatidylglycerol dioctadecanoyl + PPi + AMP + H+  (cytosol)

96. ADP Glucose Pyrophosphorylase (rxn33894_c), EC 2.7.7.27
   50 ATP + 50 Glucose-1-phosphate <=> 50 ADP + 50 PPi + Starch  (cytosol)

97. [matodextrin has been excluded, C unbalanced]beta-amylase (BMY1) / 1,4-alpha-D-glucan maltohydrolase (rxn34305_c), EC 3.2.1.2
   Starch + H2O <=> Maltose  (cytosol)

98. 1,4-alpha-D-Glucan:1,4-alpha-D-glucan 4-alpha-D-glycosyltransferase (rxn06881_c), EC 2.4.1.25
   5 D-Glucose + Amylose <=> H2O + 5 Maltose  (cytosol)

99. diacylglycerol kinase (n-C14:0) (rxn08295_c), EC 2.7.1.107
   ATP + 1,2-Diacyl-sn-glycerol ditetradecanoyl <=> 1,2-ditetradecanoyl-sn-glycerol 3-phosphate + ADP  (cytosol)

100. CDP-Diacylglycerol pyrophostatase (n-C14:0) (rxn08200_c), EC 3.6.1.26
   CDP-1,2-ditetradecanoylglycerol + H2O <=> CMP + H+ + 1,2-ditetradecanoyl-sn-glycerol 3-phosphate  (cytosol)

101. Glutamyl-tRNA Reductase (rxn34011_c), EC 1.2.1.70, 6.1.1.17
   8 ATP + 8 NADPH + 8 L-Glutamate => 8 NADP + 8 PPi + 8 AMP + 8 L-Glutamate1-semialdehyde  (cytosol)

102. acyl-CoA:malonyl-CoA C-acyltransferase (decarboxylating, oxoacyl- (rxn05017_c), EC 2.3.1.161
   Dihydromonacolin L => 11 NADPH + S-Adenosyl-L-methionine + Acetyl-CoA + 10 H+ + 8 Malonyl-CoA  (cytosol)

103. S-adenosyl-L-methionine:rRNA (guanine-N2-)-methyltransferase (rxn07214_c), EC 2.1.1.171, 2.1.1.172, 2.1.1.173
   rRNA + S-Adenosyl-L-methionine <=> rRNA containing N2-methylguanine + S-Adenosyl-homocysteine  (cytosol)
   Genes: hpyj:HPOKI898_02990 or sto:STK_04030 or zpl:ZBT109_2226 or seds:AAY24_02235

104. S-Adenosyl-L-methionine:tRNA (guanine-N1-)-methyltransferase (rxn11548_c)
   S-Adenosyl-L-methionine + tRNA guanine <=> tRNA containing N1-methylguanine + S-Adenosyl-homocysteine + H+  (cytosol)
   Genes: hpyb:HPOKI102_06055

105. Glycine/Sarcosine/Dimethylglycine N-Methyltransferase (rxn23650_c), EC 2.1.1.162
   3 S-Adenosyl-L-methionine + Glycine <=> 3 S-Adenosyl-homocysteine + 3 H+ + BET  (cytosol)

106. Acetyl-Phosphate Trimethylamine:Thioredoxin Disulfide Oxidoreductase(N,N,N-Trimethylglycine-Forming) (rxn11678_c), EC 1.21.4.4
   (CH3)3N + H2O + Acetylphosphate + trdox <=> BET + Phosphate + H+ + trdrd  (cytosol)

107. O3-Acetyl-L-serine acetate-lyase (adding hydrogen sulfide) (rxn33241_c), EC 2.5.1.47, 2.5.1.49
   H2S2O3 + trdrd + O-Acetyl-L-serine <=> Sulfite + trdox + Acetate + H+ + L-Cysteine  (cytosol)
   Genes: hpyb:HPOKI102_00835

108. Threonine dehydrogenase (rxn13143_c)
   H2O + NAD + L-Threonine <=> NADH + Acetate + Glycine + 2 H+  (cytosol)

109. ASPAROXO-RXN (rxn19210_c), EC 2.6.1.-
   Glyoxalate + L-Asparagine <=> Glycine + 2-Oxosuccinamate  (cytosol)

110. biotin-synthase--ala-L-producing (rxn13428_c)
   2 S-Adenosyl-L-methionine + L-Cysteine + Dethiobiotin => L-Alanine + 2 L-Methionine + BIOT + 2 Deoxyadenosine  (cytosol)

111. biotin synthase (ala-L producing) (rxn10089_c)
   L-Cysteine + Dethiobiotin => L-Alanine + 2 H+ + BIOT  (cytosol)

112. nitrous-oxide reductase precursor (rxn13864_c)
   Ubiquinol-8 + Nitrous oxide <=> H2O + N2 + Q  (cytosol)

113. rxn40643_c, EC 1.14.14.47
   4 O2 + 2 L-Arginine + 4 H+ + 3 Reduced-flavodoxins <=> 2 Citrulline + 4 H2O + 2 NO + 3 Oxidized-flavodoxins  (cytosol)

114. palmitoyl-UDP-glucosyltransferase (monoglucosyl) (rxn10280_c)
   UDP-glucose + 1,2-Diacyl-sn-glycerol dihexadecanoyl <=> UDP + Monoglucosyl-1,2 dipalmitoylglycerol  (cytosol)

115. palmitoyl-UDP-glucosyltransferase (diglucosyl) (rxn10271_c)
   UDP-glucose + Monoglucosyl-1,2 dipalmitoylglycerol <=> UDP + Diglucosyl-1,2 dipalmitoylglycerol  (cytosol)

116. DNA replication (dna_rxn)
   dATP + 0.5 dCTP + TTP + 0.5 dGTP + 4 ATP + H2O => DNA replication + 4 ADP + 4 Phosphate + PPi  (cytosol)

117. rxn40941_c, EC 6.3.2.18
   Histamine + ATP + L-Glutamate => ADP + Phosphate + H+  (cytosol)